Organism: Rattus norvegicus
Category: Metabolic

Summary
A triglyceride (TG, triacylglycerol, TAG, or triacylglyceride) is an ester derived from glycerol and three fatty acids. Triglycerides are the main constituents of body fat in humans and other animals, as well as vegetable fat. They are also present in the blood to enable the bidirectional transference of adipose fat and blood glucose from the liver, and are a major component of human skin oils (Wikipedia). De novo biosynthesis of triglycerides is also known as the phosphatidic acid pathway, and it is mainly associated with the liver and adipose tissue. All membrane-localized enzymes are coloured dark green in the image. First, dihydroxyacetone phosphate (or glycerone phosphate) from glycolysis is used by the cytosolic enzyme glycerol-3-phosphate dehydrogenase [NAD(+)] to synthesize sn-glycerol 3-phosphate. Second, the mitochondrial outer membrane enzyme glycerol-3-phosphate acyltransferase esterifies an acyl-group to the sn-1 position of sn-glycerol 3-phosphate to form 1-acyl-sn-glycerol 3-phosphate (lysophosphatidic acid or LPA). The next three steps are localized to the endoplasmic reticulum membrane. The enzyme 1-acyl-sn-glycerol-3-phosphate acyltransferase converts LPA into phosphatidic acid (1,2-diacyl-sn-glycerol 3-phosphate) by esterifying an acyl-group to the sn-2 position of the glycerol backbone. Next, magnesium-dependent phosphatidate phosphatase catalyzes the conversion of phosphatidic acid into diacylglycerol. Last, the enzyme diacylglycerol O-acyltransferase synthesizes triacylglycerol from diacylglycerol and a fatty acyl-CoA.

Proteins
Glycerol-3-phosphate dehydrogenase [NAD(+)] (Gpd1l, D3ZAP9); Glycerol-3-phosphate acyltransferase 2, mitochondrial (Gpat2, D3ZI76); 1-acylglycerol-3-phosphate O-acyltransferase 1; Lipin 2; Diacylglycerol O-acyltransferase 1 (Dgat1, Q9ERM3)

Metabolites
Coenzyme A; DG(8:0/i-13:0/0:0); Dihydroxyacetone phosphate; Glycerol 3-phosphate; Hydrogen Ion; Isoeicosanoyl-CoA; Isotridecanoyl-CoA; LPA(8:0/0:0); NAD; NADH; Octanoyl-CoA; PA(8:0/i-13:0); Phosphate; TG(8:0/i-13:0/i-20:0); Water

Reactions
1. NADH + Dihydroxyacetone phosphate + Hydrogen Ion => NAD + Glycerol 3-phosphate; catalysed by Glycerol-3-phosphate dehydrogenase [NAD(+)], cytoplasmic (Gpd1l)
2. Octanoyl-CoA + Glycerol 3-phosphate => Coenzyme A + LPA(8:0/0:0); catalysed by Glycerol-3-phosphate acyltransferase 2, mitochondrial (Gpat2)
3. Transport: LPA(8:0/0:0) [Mitochondrial Outer Membrane] => LPA(8:0/0:0) [Endoplasmic Reticulum Membrane]
4. LPA(8:0/0:0) + Isotridecanoyl-CoA => Coenzyme A + PA(8:0/i-13:0); catalysed by 1-acylglycerol-3-phosphate O-acyltransferase 1
5. Water + PA(8:0/i-13:0) => DG(8:0/i-13:0/0:0) + Phosphate; catalysed by Lipin 2
6. DG(8:0/i-13:0/0:0) + Isoeicosanoyl-CoA => Coenzyme A + TG(8:0/i-13:0/i-20:0); catalysed by Diacylglycerol O-acyltransferase (Dgat1)

Linked pathways
Glycolysis via Dihydroxyacetone phosphate

Pathway: De Novo Triacylglycerol Biosynthesis TG(8:0/i-13:0/i-20:0) (SMP0106601, PW107642)